Path2Models BMID000000141502: Purine metabolism
Organism: Escherichia coli O139:H28 (strain E24377A / ETEC)
112 reactions and 162 genes.
The model assigns no subsystems; reactions are grouped by the KEGG pathway of their KEGG reaction, so a group may be only a fragment of its pathway. Arrows are two-way because the pipeline did not curate directions.

- pyruvate + ATP <-> H(+) + ADP + phosphoenolpyruvate in the intracellular. ATP:pyruvate 2-O-phosphotransferase (EC 2.7.1.40), encoded by EcE24377A_1892 or EcE24377A_2084 or EcE24377A_2802 or EcE24377A_1919 or MetaCyc_GH7P_1877_MONOMER or MetaCyc_GH7P_2069_MONOMER.
- H(+) + pyruvate + GTP <-> H(+) + GDP(2-) + phosphoenolpyruvate in the intracellular. GTP:pyruvate 2-O-phosphotransferase (EC 2.7.1.40), encoded by EcE24377A_1892 or EcE24377A_2084 or EcE24377A_2802.
- thioredoxin + GDP(2-) <-> thioredoxin disulfide + H2O + dGDP in the intracellular. 2'-Deoxyguanosine 5'-diphosphate:oxidized-thioredoxin 2'-oxidoreductase (EC 1.17.4.1), encoded by EcE24377A_2531 or EcE24377A_2532 or EcE24377A_2956 or EcE24377A_2957.
- dGDP + ADP <-> ATP + dGMP(2-) in the intracellular. ATP:dGMP phosphotransferase (EC 2.7.4.12, 2.7.4.8), encoded by EcE24377A_4151.
- H2O + dGMP(2-) <-> 2'-deoxyguanosine + phosphate in the intracellular. 2'-Deoxyguanosine 5'-monophosphate phosphohydrolase (EC 3.1.3.2, 3.1.3.31, 3.1.3.5, 3.1.3.6, 3.6.1.11), encoded by EcE24377A_0519 or EcE24377A_2584 or EcE24377A_3045 or EcE24377A_4970.
- guanine + 2-deoxy-alpha-D-ribose 1-phosphate(2-) <-> 2'-deoxyguanosine + phosphate in the intracellular. Deoxyguanosine:orthophosphate ribosyltransferase (EC 2.4.2.1, 2.4.2.4), encoded by EcE24377A_4983 or MetaCyc_GH7P_4962_MONOMER.
- H2O + dGTP(3-) <-> H(+) + triphosphate(4-) + 2'-deoxyguanosine in the intracellular. dGTP triphosphohydrolase (EC 3.1.5.1), encoded by EcE24377A_0165 or MetaCyc_GH7P_164_MONOMER.
- H(+) + dGMP(2-) + ADP <-> ATP + 2'-deoxyguanosine in the intracellular. ATP:deoxyguanosine 5'-phosphotransferase (EC 2.7.1.113, 2.7.1.74), encoded by EcE24377A_0519 or EcE24377A_2584 or EcE24377A_3045 or EcE24377A_4970.
- H2O + dGTP(3-) <-> H(+) + diphosphate(3-) + dGMP(2-) in the intracellular. 2'-Deoxyguanosine 5'-triphosphate diphosphohydrolase (EC 3.5.4.25, 3.6.1.-, 3.6.1.19, 3.6.1.23, 3.6.1.55, 3.6.1.56), encoded by EcE24377A_3298.
- H2O + L-glutamine zwitterion + 5-phosphoribosyl diphosphate <-> diphosphate(3-) + 5-phosphonato-D-ribosylaminium(1-) + L-glutamate in the intracellular. 5-phosphoribosylamine:diphosphate phospho-alpha-D-ribosyltransferase (glutamate-amidating) (EC 2.4.2.14), encoded by EcE24377A_2606 or MetaCyc_GH7P_2587_MONOMER.
- H2O + 5'-xanthylate(2-) + ATP + L-glutamine zwitterion <-> 2 H(+) + diphosphate(3-) + GMP(3-) + AMP + L-glutamate in the intracellular. Xanthosine-5'-phosphate:L-glutamine amido-ligase (AMP-forming) (EC 6.3.4.1, 6.3.5.2), encoded by EcE24377A_2791 or MetaCyc_GH7P_256_MONOMER or MetaCyc_GH7P_2772_MONOMER.
- H2O + ATP + L-glutamine zwitterion + N(2)-formyl-N(1)-(5-phospho-D-ribosyl)glycinamide(2-) <-> H(+) + 2-(Formamido)-N1-(5-prime-phosphoribosyl)acetamidine + ADP + L-glutamate + phosphate in the intracellular. 5'-Phosphoribosylformylglycinamide:L-glutamine amido-ligase (ADP-forming) (EC 6.3.5.3), encoded by EcE24377A_2842 or MetaCyc_GH7P_2823_MONOMER.
- H(+) + ATP + 2-(Formamido)-N1-(5-prime-phosphoribosyl)acetamidine <-> H(+) + 5-amino-1-(5-phosphonato-D-ribosyl)imidazol-3-ium + ADP + phosphate in the intracellular. 2-(Formamido)-N1-(5-phosphoribosyl)acetamidine cyclo-ligase (ADP-forming) (EC 6.3.3.1), encoded by EcE24377A_2782 or MetaCyc_GH7P_2763_MONOMER.
- 2 H(+) + 5-carboxylatoamino-1-(5-O-phosphonato-D-ribosyl)imidazole(3-) + ADP + phosphate <-> ATP + 5-amino-1-(5-phosphonato-D-ribosyl)imidazol-3-ium + bicarbonate in the intracellular. 5-amino-1-(5-phospho-D-ribosyl)imidazole:carbon-dioxide ligase (ADP-forming) (EC 6.3.4.18), encoded by EcE24377A_0560 or MetaCyc_GH7P_558_MONOMER.
- 2 H(+) + 5-amino-1-(5-phosphonato-D-ribosyl)imidazole-4-carboxylate <-> CO(2) + 5-amino-1-(5-phosphonato-D-ribosyl)imidazol-3-ium in the intracellular. 1-(5-phospho-D-ribosyl)-5-amino-4-imidazolecarboxylate carboxy-lyase (EC 4.1.1.21), encoded by MetaCyc_GH7P_558_MONOMER or MetaCyc_GH7P_559_MONOMER.
- 2 H(+) + H2O + allantoate <-> CO(2) + NH4(+) + (S)-2-ureidoglycine in the intracellular. allantoate amidinohydrolase (decarboxylating) (EC 3.5.3.9), encoded by EcE24377A_0554 or MetaCyc_GH7P_551_MONOMER.
- H2O + (S)-2-ureidoglycine <-> NH4(+) + (-)-ureidoglycolate in the intracellular. Ureidoglycine aminohydrolase (EC 3.5.3.-, 3.5.3.9), encoded by EcE24377A_0553 or MetaCyc_GH7P_550_MONOMER.
- H(+) + H2O + 2'-deoxyadenosine <-> NH4(+) + 2'-deoxyinosine in the intracellular. Deoxyadenosine aminohydrolase (EC 3.5.4.17, 3.5.4.4), encoded by EcE24377A_1831 or MetaCyc_GH7P_1816_MONOMER.
- hypoxanthine + 2-deoxy-alpha-D-ribose 1-phosphate(2-) <-> phosphate + 2'-deoxyinosine in the intracellular. Deoxyinosine:orthophosphate ribosyltransferase (EC 2.4.2.1, 2.4.2.4), encoded by EcE24377A_4983 or MetaCyc_GH7P_4962_MONOMER.
- H(+) + H2O + adenosine <-> NH4(+) + inosine in the intracellular. Adenosine aminohydrolase (EC 3.5.4.4), encoded by EcE24377A_1831 or MetaCyc_GH7P_1816_MONOMER.
- H(+) + IMP(2-) + ADP <-> ATP + inosine in the intracellular. ATP:inosine 5'-phosphotransferase (EC 2.7.1.73), encoded by EcE24377A_0516 or MetaCyc_GH7P_513_MONOMER.
- inosine + phosphate <-> IMP(2-) + H2O in the intracellular. Inosine 5'-monophosphate phosphohydrolase (EC 3.1.3.1, 3.1.3.31, 3.1.3.5), encoded by EcE24377A_0519 or EcE24377A_2584 or EcE24377A_3045 or EcE24377A_4970 or MetaCyc_GH7P_516_MONOMER or MetaCyc_GH7P_3028_MONOMER or MetaCyc_GH7P_4948_MONOMER.
- H(+) + IMP(2-) + L-aspartate(1-) + GTP <-> 2 H(+) + GDP(2-) + N(6)-(1,2-dicarboxylatoethyl)-AMP(4-) + phosphate in the intracellular. IMP:L-aspartate ligase (GDP-forming) (EC 6.3.4.4), encoded by EcE24377A_4736 or MetaCyc_GH7P_4717_MONOMER.
- AMP + fumarate(2-) <-> N(6)-(1,2-dicarboxylatoethyl)-AMP(4-) in the intracellular. N6-(1,2-dicarboxyethyl)AMP AMP-lyase (fumarate-forming) (EC 4.3.2.2), encoded by EcE24377A_1294 or MetaCyc_GH7P_1284_MONOMER.
- H(+) + GMP(3-) + ATP <-> GDP(2-) + ADP in the intracellular. ATP:GMP phosphotransferase (EC 2.7.4.8), encoded by EcE24377A_4151 or MetaCyc_GH7P_4127_MONOMER.
- H(+) + guanosine 3',5'-bis(diphosphate) + H2O <-> diphosphate(3-) + GDP(2-) in the intracellular. guanosine-3',5'-bis(diphosphate) 3'-diphosphohydrolase (EC 3.1.7.2), encoded by EcE24377A_4153 or MetaCyc_GH7P_4129_MONOMER.
- A 3'-phosphopolynucleotide + phosphate <-> GDP(2-) + A 3'-phosphopolynucleotide in the intracellular. polyribonucleotide:phosphate guanylyltransferase (EC 2.7.7.8), encoded by EcE24377A_3647.
- A 3'-phosphopolynucleotide + phosphate <-> A 3'-phosphopolynucleotide + ADP in the intracellular. polyribonucleotide:phosphate adenylyltransferase (EC 2.7.7.8), encoded by EcE24377A_3647.
- ATP + A 3'-phosphopolynucleotide <-> diphosphate(3-) + A 3'-phosphopolynucleotide in the intracellular. ATP:polynucleotide adenylyltransferase (EC 2.7.7.19, 2.7.7.48, 2.7.7.6), encoded by EcE24377A_3778 or EcE24377A_4152 or EcE24377A_4528 or EcE24377A_4529.
- A 3'-phosphopolynucleotide + GTP <-> diphosphate(3-) + A 3'-phosphopolynucleotide in the intracellular. GTP:RNA guanylyltransferase (DNA-directed) (EC 2.7.7.48, 2.7.7.6), encoded by EcE24377A_3778 or EcE24377A_4152 or EcE24377A_4528 or EcE24377A_4529.
- ATP <-> diphosphate(3-) + 3',5'-cyclic AMP(1-) in the intracellular. ATP diphosphate-lyase (cyclizing; 3',5'-cyclic-AMP-forming) (EC 4.6.1.1), encoded by EcE24377A_4321 or MetaCyc_GH7P_3498_MONOMER or MetaCyc_GH7P_4299_MONOMER.
- H2O + 3',5'-cyclic AMP(1-) <-> H(+) + AMP in the intracellular. adenosine 3',5'-phosphate 5'-nucleotidohydrolase (EC 3.1.4.17, 3.1.4.53), encoded by MetaCyc_GH7P_1665_MONOMER or MetaCyc_GH7P_3477_MONOMER.
- diphosphate(3-) + DNA <-> dATP + DNA in the intracellular. Deoxyadenosine 5'-triphosphate:DNA deoxynucleotidyltransferase (DNA-directed) (EC 2.7.7.7), encoded by EcE24377A_0188 or EcE24377A_0221 or EcE24377A_0507 or EcE24377A_0666 or EcE24377A_1220 or EcE24377A_2071 or EcE24377A_4211 or EcE24377A_4382 or EcE24377A_4830 or EcE24377A_4967.
- thioredoxin + ATP <-> thioredoxin disulfide + H2O + dATP in the intracellular. 2'-Deoxyadenosine 5'-triphosphate:oxydized-thioredoxin 2'-oxidoreductase (EC 1.17.4.2), encoded by EcE24377A_4809.
- ATP + dADP <-> dATP + ADP in the intracellular. ATP:dADP phosphotransferase (EC 2.7.4.6), encoded by EcE24377A_2802 or EcE24377A_1892 or EcE24377A_2084 or MetaCyc_GH7P_2783_MONOMER.
- pyruvate + dATP <-> H(+) + dADP + phosphoenolpyruvate in the intracellular. dATP:pyruvate 2-O-phosphotransferase (EC 2.7.1.40), encoded by EcE24377A_1892 or EcE24377A_2084 or EcE24377A_2802.
- thioredoxin + ADP <-> thioredoxin disulfide + H2O + dADP in the intracellular. 2'-Deoxyadenosine 5'-diphosphate:oxidized-thioredoxin 2'-oxidoreductase (EC 1.17.4.1), encoded by EcE24377A_2531 or EcE24377A_2532 or EcE24377A_2956 or EcE24377A_2957 or MetaCyc_GH7P_2513_MONOMER or MetaCyc_GH7P_2514_MONOMER or MetaCyc_GH7P_2940_MONOMER or MetaCyc_GH7P_2941_MONOMER.
- dADP + ADP <-> ATP + dAMP in the intracellular. ATP:dAMP phosphotransferase (EC 2.7.4.11, 2.7.4.3), encoded by EcE24377A_0513.
- H2O + dAMP <-> 2'-deoxyadenosine + phosphate in the intracellular. 2'-Deoxyadenosine 5'-monophosphate phosphohydrolase (EC 3.1.3.5), encoded by EcE24377A_0519 or EcE24377A_2584 or EcE24377A_3045 or EcE24377A_4970.
- adenine + 2-deoxy-alpha-D-ribose 1-phosphate(2-) <-> 2'-deoxyadenosine + phosphate in the intracellular. Deoxyadenosine:orthophosphate ribosyltransferase (EC 2.4.2.1, 2.4.2.4), encoded by EcE24377A_4983.
- H(+) + dAMP + ADP <-> ATP + 2'-deoxyadenosine in the intracellular. ATP:deoxyadenosine 5'-phosphotransferase (EC 2.7.1.74, 2.7.1.76), encoded by EcE24377A_0519 or EcE24377A_2584 or EcE24377A_3045 or EcE24377A_4970.
- thioredoxin + GTP <-> thioredoxin disulfide + H2O + dGTP(3-) in the intracellular. 2'-Deoxyguanosine 5'-triphosphate:oxydized-thioredoxin 2'-oxidoreductase (EC 1.17.4.2), encoded by EcE24377A_4809.
- H(+) + ATP + dGDP <-> dGTP(3-) + ADP in the intracellular. ATP:dGDP phosphotransferase (EC 2.7.4.6), encoded by EcE24377A_2802 or EcE24377A_1892 or EcE24377A_2084 or MetaCyc_GH7P_2783_MONOMER.
- diphosphate(3-) + DNA <-> dGTP(3-) + DNA in the intracellular. Deoxyguanosine 5'-triphosphate:DNA deoxynucleotidyltransferase (DNA-directed) (EC 2.7.7.7), encoded by EcE24377A_0188 or EcE24377A_0221 or EcE24377A_0507 or EcE24377A_0666 or EcE24377A_1220 or EcE24377A_2071 or EcE24377A_4211 or EcE24377A_4382 or EcE24377A_4830 or EcE24377A_4967.
- pyruvate + dGTP(3-) <-> H(+) + dGDP + phosphoenolpyruvate in the intracellular. dGTP:pyruvate 2-O-phosphotransferase (EC 2.7.1.40), encoded by EcE24377A_1892 or EcE24377A_2084 or EcE24377A_2802.
- adenine + 5-phosphoribosyl diphosphate <-> diphosphate(3-) + AMP in the intracellular. AMP:diphosphate phospho-D-ribosyltransferase (EC 2.4.2.7, 2.4.2.8), encoded by EcE24377A_0506 or MetaCyc_GH7P_504_MONOMER.
- 2 H(+) + diphosphate(3-) + GMP(3-) + AMP <-> NH4(+) + 5'-xanthylate(2-) + ATP in the intracellular. Xanthosine-5'-phosphate:ammonia ligase (AMP-forming) (EC 6.3.4.1, 6.3.5.2), encoded by EcE24377A_2791 or MetaCyc_GH7P_2772_MONOMER.
- H(+) + adenine + H2O <-> NH4(+) + hypoxanthine in the intracellular. Adenine aminohydrolase (EC 3.5.4.2), encoded by EcE24377A_4173 or MetaCyc_GH7P_4149_MONOMER.
- hypoxanthine + 5-phosphoribosyl diphosphate <-> diphosphate(3-) + IMP(2-) in the intracellular. IMP:diphosphate phospho-D-ribosyltransferase (EC 2.4.2.8), encoded by EcE24377A_0127 or MetaCyc_GH7P_126_MONOMER.
- 2 H(+) + GMP(3-) + NADPH <-> IMP(2-) + NH4(+) + NADP(+) in the intracellular. inosine-5'-phosphate:NADP+ oxidoreductase (aminating) (EC 1.6.6.8, 1.7.1.7), encoded by EcE24377A_0106 or MetaCyc_GH7P_106_MONOMER.
- H(+) + NADH(2-) + 5'-xanthylate(2-) <-> IMP(2-) + H2O + NAD(+) in the intracellular. IMP:NAD+ oxidoreductase (EC 1.1.1.205), encoded by EcE24377A_2792 or MetaCyc_GH7P_2773_MONOMER.
- H2O + ITP(3-) <-> H(+) + diphosphate(3-) + IMP(2-) in the intracellular. Inosine 5'-triphosphate pyrophosphohydrolase (EC 3.6.1.-, 3.6.1.19, 3.6.1.8), encoded by EcE24377A_3085 or EcE24377A_3298.
- IMP(2-) + H2O <-> 5-formamido-1-(5-phospho-D-ribosyl)imidazole-4-carboxamide(2-) in the intracellular. IMP 1,2-hydrolase (decyclizing) (EC 2.1.2.3, 3.5.4.10), encoded by EcE24377A_4550 or MetaCyc_GH7P_4531_MONOMER.
- 10-formyltetrahydrofolate(2-) + 5-amino-1-(5-phospho-D-ribosyl)imidazole-4-carboxamide(2-) <-> 5-formamido-1-(5-phospho-D-ribosyl)imidazole-4-carboxamide(2-) + (6S)-5,6,7,8-tetrahydrofolate in the intracellular. 10-Formyltetrahydrofolate:5'-phosphoribosyl-5-amino-4-imidazolecarboxamide formyltransferase (EC 2.1.2.3), encoded by EcE24377A_4550 or EcE24377A_2079 or EcE24377A_2783 or MetaCyc_GH7P_4531_MONOMER.
- ATP + 5-amino-1-(5-phospho-D-ribosyl)imidazole-4-carboxamide(2-) + formate <-> 5-formamido-1-(5-phospho-D-ribosyl)imidazole-4-carboxamide(2-) + ADP + phosphate in the intracellular. 5-formaminoimidazole-4-carboxamide-1-beta-D-ribofuranosyl 5'-monophosphate synthetase (EC 6.3.4.-), encoded by EcE24377A_4550.
- H(+) + N(2)-formyl-N(1)-(5-phospho-D-ribosyl)glycinamide(2-) + (6S)-5,6,7,8-tetrahydrofolate <-> 10-formyltetrahydrofolate(2-) + N(1)-(5-phospho-D-ribosyl)glycinamide(1-) in the intracellular. 10-Formyltetrahydrofolate:5'-phosphoribosylglycinamide formyltransferase (EC 2.1.2.2), encoded by EcE24377A_2079 or EcE24377A_2783 or EcE24377A_4550 or MetaCyc_GH7P_2764_MONOMER.
- H(+) + N(1)-(5-phospho-D-ribosyl)glycinamide(1-) + ADP + phosphate <-> glycine + ATP + 5-phosphonato-D-ribosylaminium(1-) in the intracellular. 5-Phospho-D-ribosylamine:glycine ligase (ADP-forming) (EC 6.3.4.13), encoded by EcE24377A_4548 or MetaCyc_GH7P_4530_MONOMER.
- hypoxanthine + D-ribose 5-phosphate <-> IMP(2-) + H2O in the intracellular. 5'-Inosinate phosphoribohydrolase (EC 3.2.2.12), encoded by EcE24377A_0127.
- 9H-xanthine + 5-phosphoribosyl diphosphate <-> diphosphate(3-) + 5'-xanthylate(2-) in the intracellular. XMP:pyrophosphate phosphoribosyltransferase (EC 2.4.2.22, 2.4.2.8), encoded by EcE24377A_0127 or EcE24377A_0270 or MetaCyc_GH7P_270_MONOMER.
- guanine + 5-phosphoribosyl diphosphate <-> diphosphate(3-) + GMP(3-) in the intracellular. GMP:diphosphate 5-phospho-alpha-D-ribosyltransferase (EC 2.4.2.22, 2.4.2.7, 2.4.2.8), encoded by EcE24377A_0127 or EcE24377A_0270 or EcE24377A_0506 or MetaCyc_GH7P_126_MONOMER.
- guanosine + phosphate <-> GMP(3-) + H2O in the intracellular. Guanosine 5'-monophosphate phosphohydrolase (EC 3.1.3.1, 3.1.3.2, 3.1.3.25, 3.1.3.31, 3.1.3.5, 3.1.3.6, 3.6.1.11), encoded by EcE24377A_0519 or EcE24377A_2584 or EcE24377A_3045 or EcE24377A_4970 or MetaCyc_GH7P_516_MONOMER or MetaCyc_GH7P_3028_MONOMER or MetaCyc_GH7P_4948_MONOMER.
- H(+) + GMP(3-) + ADP <-> ATP + guanosine in the intracellular. ATP:guanosine 5'-phosphotransferase (EC 2.7.1.73), encoded by EcE24377A_0516 or MetaCyc_GH7P_513_MONOMER.
- guanine + alpha-D-ribose 1-phosphate(2-) <-> guanosine + phosphate in the intracellular. guanosine:phosphate alpha-D-ribosyltransferase (EC 2.4.2.1, 2.4.2.15), encoded by EcE24377A_4983 or MetaCyc_GH7P_4962_MONOMER.
- H2O + guanosine <-> guanine + beta-D-ribose in the intracellular. Guanosine ribohydrolase (EC 3.2.2.1, 3.2.2.2, 3.2.2.8), encoded by EcE24377A_2459.
- H2O + inosine <-> hypoxanthine + beta-D-ribose in the intracellular. Inosine ribohydrolase (EC 3.2.2.1, 3.2.2.2, 3.2.2.8), encoded by EcE24377A_2459.
- H2O + adenosine <-> adenine + beta-D-ribose in the intracellular. Adenosine ribohydrolase (EC 3.2.2.1, 3.2.2.7, 3.2.2.8), encoded by EcE24377A_2459 or EcE24377A_4983.
- adenine + D-ribose 5-phosphate <-> AMP + H2O in the intracellular. AMP phosphoribohydrolase (EC 3.2.2.4), encoded by EcE24377A_2264 or MetaCyc_GH7P_2248_MONOMER.
- adenosine + phosphate <-> adenine + alpha-D-ribose 1-phosphate(2-) in the intracellular. Adenosine:phosphate alpha-D-ribosyltransferase (EC 2.4.2.1, 2.4.2.28), encoded by EcE24377A_4983 or EcE24377A_2459 or MetaCyc_GH7P_4962_MONOMER.
- alpha-D-ribose 1-phosphate(2-) <-> D-ribose 5-phosphate in the intracellular. D-Ribose 1,5-phosphomutase (EC 5.4.2.2, 5.4.2.7), encoded by EcE24377A_4982 or EcE24377A_0716 or MetaCyc_GH7P_4961_MONOMER.
- H(+) + AMP + 5-phosphoribosyl diphosphate <-> ATP + D-ribose 5-phosphate in the intracellular. ATP:D-ribose-5-phosphate diphosphotransferase (EC 2.7.6.1), encoded by EcE24377A_1355 or MetaCyc_GH7P_1345_MONOMER.
- H2O + ADP-D-ribose <-> 2 H(+) + AMP + D-ribose 5-phosphate in the intracellular. ADP-ribose ribophosphohydrolase (EC 3.6.1.-, 3.6.1.13, 3.6.1.21, 3.6.1.53), encoded by EcE24377A_3498 or EcE24377A_3868 or MetaCyc_GH7P_3479_MONOMER or MetaCyc_GH7P_3847_MONOMER.
- 9H-xanthine + alpha-D-ribose 1-phosphate(2-) <-> xanthosine + phosphate in the intracellular. Xanthosine:orthophosphate ribosyltransferase (EC 2.4.2.-, 2.4.2.1), encoded by EcE24377A_4983 or MetaCyc_GH7P_4962_MONOMER.
- H2O + 5'-xanthylate(2-) <-> xanthosine + phosphate in the intracellular. Xanthosine 5'-phosphate phosphohydrolase (EC 3.1.3.5), encoded by EcE24377A_0519 or EcE24377A_2584 or EcE24377A_3045 or EcE24377A_4970 or MetaCyc_GH7P_516_MONOMER or MetaCyc_GH7P_3028_MONOMER or MetaCyc_GH7P_4948_MONOMER.
- hypoxanthine + alpha-D-ribose 1-phosphate(2-) <-> inosine + phosphate in the intracellular. inosine:phosphate alpha-D-ribosyltransferase (EC 2.4.2.1, 2.4.2.15, 2.4.2.44), encoded by EcE24377A_4983 or MetaCyc_GH7P_4962_MONOMER.
- H2O + hypoxanthine + NAD(+) <-> H(+) + NADH(2-) + 9H-xanthine in the intracellular. hypoxanthine:NAD+ oxidoreductase (EC 1.1.1.204, 1.17.1.4), encoded by EcE24377A_0295 or EcE24377A_0296 or EcE24377A_0297 or EcE24377A_3191 or EcE24377A_3192 or EcE24377A_3193 or MetaCyc_GH7P_3174_MONOMER or MetaCyc_GH7P_3176_MONOMER or MetaCyc_GH7P_3175_MONOMER.
- H(+) + NADH(2-) + oxalurate <-> (-)-ureidoglycolate + NAD(+) in the intracellular. (S)-Ureidoglycolate:NAD+ oxidoreductase (EC 1.1.1.154), encoded by EcE24377A_0555.
- H(+) + NADH(2-) + 7,9-dihydro-1H-purine-2,6,8(3H)-trione <-> 9H-xanthine + H2O + NAD(+) in the intracellular. xanthine:NAD+ oxidoreductase (EC 1.1.1.204, 1.17.1.4), encoded by EcE24377A_0295 or EcE24377A_0296 or EcE24377A_0297 or EcE24377A_3191 or EcE24377A_3192 or EcE24377A_3193.
- H(+) + H2O + guanine <-> NH4(+) + 9H-xanthine in the intracellular. Guanine aminohydrolase (EC 3.5.4.3), encoded by EcE24377A_3209 or MetaCyc_GH7P_3192_MONOMER.
- 2 H(+) + H2O + (-)-ureidoglycolate <-> CO(2) + 2 NH4(+) + glyoxylate in the intracellular. (S)-ureidoglycolate amidohydrolase (decarboxylating) (EC 3.5.3.19), encoded by EcE24377A_0542 or MetaCyc_GH7P_539_MONOMER.
- 2 H(+) + carbamoyl phosphate(2-) + ADP <-> CO(2) + NH4(+) + ATP in the intracellular. ATP:carbamate phosphotransferase (EC 2.7.2.2), encoded by EcE24377A_0341 or EcE24377A_0559 or EcE24377A_3199 or MetaCyc_GH7P_339_MONOMER or MetaCyc_GH7P_3182_MONOMER or MetaCyc_GH7P_556_MONOMER.
- H2O + hypoxanthine + dioxygen <-> 9H-xanthine + hydrogen peroxide in the intracellular. Hypoxanthine:oxygen oxidoreductase (EC 1.17.1.4, 1.17.3.2, 1.2.3.11), encoded by EcE24377A_0295 or EcE24377A_0296 or EcE24377A_0297 or EcE24377A_3191 or EcE24377A_3192 or EcE24377A_3193.
- hydrogen peroxide + 7,9-dihydro-1H-purine-2,6,8(3H)-trione <-> 9H-xanthine + H2O + dioxygen in the intracellular. Xanthine:oxygen oxidoreductase (EC 1.17.3.2), encoded by EcE24377A_0295 or EcE24377A_0296 or EcE24377A_0297 or EcE24377A_3191 or EcE24377A_3192 or EcE24377A_3193.
- H(+) + oxalurate + NADPH <-> (-)-ureidoglycolate + NADP(+) in the intracellular. (S)-Ureidoglycolate:NADP+ oxidoreductase (EC 1.1.1.154), encoded by EcE24377A_0555 or MetaCyc_GH7P_552_MONOMER.
- H2O + allantoate <-> urea + (-)-ureidoglycolate in the intracellular. Allantoate amidinohydrolase (EC 3.5.3.4), no gene assigned.
- H2O + GTP <-> H(+) + diphosphate(3-) + GMP(3-) in the intracellular. GTP diphosphohydrolase (diphosphate-forming) (EC 3.5.4.25, 3.6.1.19, 3.6.1.55, 3.6.1.8, 3.6.1.9), encoded by EcE24377A_3085 or EcE24377A_3298.
- H(+) + ATP + sulfate <-> diphosphate(3-) + adenosine 5'-phosphosulfate in the intracellular. ATP:sulfate adenylyltransferase (EC 2.7.7.4), encoded by EcE24377A_3052 or EcE24377A_3053 or MetaCyc_GH7P_3035_MONOMER or MetaCyc_GH7P_3036_MONOMER.
- H(+) + 3'-phosphoadenosine-5'-phosphosulfate + ADP <-> adenosine 5'-phosphosulfate + ATP in the intracellular. ATP:adenylylsulfate 3'-phosphotransferase (EC 2.7.1.25), encoded by EcE24377A_3051 or EcE24377A_4785 or MetaCyc_GH7P_3034_MONOMER.
- H(+) + diphosphate(3-) + 5'-xanthylate(2-) <-> XTP(3-) + H2O in the intracellular. XTP pyrophosphohydrolase (EC 3.6.1.-, 3.6.1.19), encoded by EcE24377A_3298.
- H2O + ATP <-> H(+) + diphosphate(3-) + AMP in the intracellular. ATP diphosphohydrolase (diphosphate-forming) (EC 3.6.1.8, 6.5.1.1, 6.5.1.3), encoded by EcE24377A_3085.
- dITP + H2O <-> H(+) + diphosphate(3-) + dIMP in the intracellular. 2'-Deoxyinosine-5'-triphosphate pyrophosphohydrolase (EC 3.6.1.-, 3.6.1.19), encoded by EcE24377A_3298.
- diphosphate(3-) + 3',5'-cyclic GMP(1-) <-> GTP in the intracellular. GTP diphosphate-lyase (cyclizing; 3',5'-cyclic-GMP-forming) (EC 4.6.1.1, 4.6.1.2), encoded by EcE24377A_4321.
- 5-phosphoribosyl diphosphate + 5-amino-4-imidazolecarboxyamide <-> diphosphate(3-) + 5-amino-1-(5-phospho-D-ribosyl)imidazole-4-carboxamide(2-) in the intracellular. 1-(5'-Phosphoribosyl)-5-amino-4-imidazolecarboxamide:pyrophosphate phosphoribosyltransferase (EC 2.4.2.7), encoded by EcE24377A_0506.
- (2S)-2-[5-amino-1-(5-O-phosphonato-beta-D-ribosyl)imidazole-4-carboxamido]succinate <-> 5-amino-1-(5-phospho-D-ribosyl)imidazole-4-carboxamide(2-) + fumarate(2-) in the intracellular. 1-(5'-Phosphoribosyl)-5-amino-4-(N-succinocarboxamide)-imidazole AMP-lyase (EC 4.3.2.2), encoded by EcE24377A_1294 or MetaCyc_GH7P_1284_MONOMER.
- H(+) + GTP + ADP <-> ATP + GDP(2-) in the intracellular. ATP:GDP phosphotransferase (EC 2.7.4.6, 2.7.4.8), encoded by EcE24377A_2802 or EcE24377A_1892 or EcE24377A_2084.
- H(+) + H2O + GTP <-> H(+) + GDP(2-) + phosphate in the intracellular. GTP phosphohydrolase (EC 3.6.1.15, 3.6.1.3, 3.6.1.5, 3.6.5.-, 3.6.5.1, 3.6.5.2, 3.6.5.3, 3.6.5.4, 3.6.5.5, 3.6.5.6, 3.6.5.n1), encoded by MetaCyc_GH7P_3329_MONOMER or MetaCyc_GH7P_3383_MONOMER or MetaCyc_GH7P_3646_MONOMER or MetaCyc_GH7P_4712_MONOMER or MetaCyc_GH7P_4871_MONOMER.
- H(+) + (2S)-2-[5-amino-1-(5-O-phosphonato-beta-D-ribosyl)imidazole-4-carboxamido]succinate + ADP + phosphate <-> ATP + L-aspartate(1-) + 5-amino-1-(5-phosphonato-D-ribosyl)imidazole-4-carboxylate in the intracellular. 1-(5-Phosphoribosyl)-5-amino-4-carboxyimidazole:L-aspartate ligase (ADP-forming) (EC 6.3.2.6), encoded by EcE24377A_2757 or MetaCyc_GH7P_2738_MONOMER.
- 5-amino-1-(5-phosphonato-D-ribosyl)imidazole-4-carboxylate <-> 5-carboxylatoamino-1-(5-O-phosphonato-D-ribosyl)imidazole(3-) in the intracellular. 5-carboxyamino-1-(5-phospho-D-ribosyl)imidazole carboxymutase (EC 5.4.99.18), encoded by EcE24377A_0562 or MetaCyc_GH7P_559_MONOMER.
- ATP + ADP <-> ATP + ADP in the intracellular. ATP:ADP phosphatransferase (EC 2.4.2.12, 2.7.4.6, 3.6.4.10), encoded by EcE24377A_2802 or EcE24377A_1892 or EcE24377A_2084.
- AMP + ATP <-> 2 ADP in the intracellular. ATP:AMP phosphotransferase (EC 2.7.4.3), encoded by EcE24377A_0513 or MetaCyc_GH7P_510_MONOMER.
- H(+) + ATP + IDP <-> ITP(3-) + ADP in the intracellular. ATP:IDP phosphotransferase (EC 2.7.4.6), encoded by EcE24377A_2802.
- H2O + Allantoin <-> H(+) + allantoate in the intracellular. Allantoin amidohydrolase (EC 3.5.2.5), encoded by EcE24377A_0548 or MetaCyc_GH7P_545_MONOMER.
- H(+) + 5-hydroxy-2-oxo-4-ureido-2,5-dihydro-1H-imidazole-5-carboxylate <-> 5-hydroxyisouric acid + H2O in the intracellular. 5-hydroxyisourate amidohydrolase (EC 3.5.2.17), encoded by EcE24377A_2201.
- 2 H(+) + guanosine 3',5'-bis(diphosphate) + phosphate <-> H(+) + guanosine 3'-diphosphate 5'-triphosphate + H2O in the intracellular. guanosine 3'-diphosphate 5'-triphosphate 5'-phosphohydrolase (EC 3.6.1.11, 3.6.1.40), encoded by EcE24377A_2785 or EcE24377A_4289 or MetaCyc_GH7P_4267_MONOMER.
- H(+) + AMP + guanosine 3'-diphosphate 5'-triphosphate <-> ATP + GTP in the intracellular. ATP:GTP 3'-diphosphotransferase (EC 2.7.6.5), encoded by EcE24377A_3088 or MetaCyc_GH7P_3071_MONOMER.
- 2 H(+) + 2 ADP <-> P(1),P(4)-bis(5'-adenosyl) tetraphosphate(4-) + H2O in the intracellular. P1,P4-bis(5'-adenosyl)-tetraphosphate nucleotidebisphosphohydrolase (EC 3.6.1.41), encoded by EcE24377A_0053 or MetaCyc_GH7P_53_MONOMER.
- H2O + 2',3'-cyclic GMP <-> H(+) + 3'-GMP in the intracellular. 2',3'-Cyclic GMP 3'-nucleotidohydrolase (EC 3.1.4.16), encoded by EcE24377A_4783.
- H2O + 2',3'-cyclic AMP <-> H(+) + 3'-AMP in the intracellular. 2',3'-Cyclic AMP 3'-nucleotidohydrolase (EC 3.1.4.16), encoded by EcE24377A_4783.
- H2O + ATP <-> H(+) + ADP + phosphate in the intracellular. ATP phosphohydrolase (EC 3.6.3.6), encoded by EcE24377A_3085 or MetaCyc_GH7P_1069_MONOMER or MetaCyc_GH7P_2386_MONOMER or MetaCyc_GH7P_3314_MONOMER or MetaCyc_GH7P_4238_MONOMER or MetaCyc_GH7P_4706_MONOMER.
- dIDP + ATP <-> dITP + ADP in the intracellular. ATP:dIDP phosphotransferase (EC 2.7.4.6), encoded by EcE24377A_2802.
- H(+) + AMP + ADP <-> adenosine + ATP in the intracellular. ATP:adenosine 5'-phosphotransferase (EC 2.7.1.20, 2.7.1.74), encoded by EcE24377A_0519 or EcE24377A_2584 or EcE24377A_3045 or EcE24377A_4970.
- adenosine + phosphate <-> AMP + H2O in the intracellular. Adenosine 5'-monophosphate phosphohydrolase (EC 3.1.3.1, 3.1.3.2, 3.1.3.31, 3.1.3.5, 3.1.3.6, 3.6.1.11, 3.6.1.5, 3.6.1.9), encoded by EcE24377A_0519 or EcE24377A_2584 or EcE24377A_3045 or EcE24377A_4970 or MetaCyc_GH7P_516_MONOMER or MetaCyc_GH7P_3028_MONOMER or MetaCyc_GH7P_4948_MONOMER.
- oxalurate + phosphate <-> carbamoyl phosphate(2-) + oxamate in the intracellular. Carbamoyl-phosphate:oxamate carbamoyltransferase (EC 2.1.3.5), no gene assigned.

Genes: EcE24377A_1892, EcE24377A_2084, EcE24377A_2802, EcE24377A_1919, MetaCyc_GH7P_1877_MONOMER, MetaCyc_GH7P_2069_MONOMER, EcE24377A_1355, MetaCyc_GH7P_1345_MONOMER, EcE24377A_4982, EcE24377A_0716, MetaCyc_GH7P_4961_MONOMER, EcE24377A_2531, EcE24377A_2532, EcE24377A_2956, EcE24377A_2957, EcE24377A_0553, MetaCyc_GH7P_550_MONOMER, EcE24377A_0554, MetaCyc_GH7P_551_MONOMER, EcE24377A_0555, MetaCyc_GH7P_552_MONOMER, EcE24377A_2606, MetaCyc_GH7P_2587_MONOMER, EcE24377A_4548, MetaCyc_GH7P_4530_MONOMER, EcE24377A_2079, EcE24377A_2783, EcE24377A_4550, MetaCyc_GH7P_2764_MONOMER, EcE24377A_2782, MetaCyc_GH7P_2763_MONOMER, MetaCyc_GH7P_4531_MONOMER, EcE24377A_1294, MetaCyc_GH7P_1284_MONOMER, EcE24377A_2757, MetaCyc_GH7P_2738_MONOMER, EcE24377A_3647, EcE24377A_4321, MetaCyc_GH7P_3498_MONOMER, MetaCyc_GH7P_4299_MONOMER, EcE24377A_3778, EcE24377A_4152, EcE24377A_4528, EcE24377A_4529, EcE24377A_4809, EcE24377A_0188, EcE24377A_0221, EcE24377A_0507, EcE24377A_0666, EcE24377A_1220, EcE24377A_2071, EcE24377A_4211, EcE24377A_4382, EcE24377A_4830, EcE24377A_4967, MetaCyc_GH7P_2783_MONOMER, MetaCyc_GH7P_2513_MONOMER, MetaCyc_GH7P_2514_MONOMER, MetaCyc_GH7P_2940_MONOMER, MetaCyc_GH7P_2941_MONOMER, EcE24377A_0513, MetaCyc_GH7P_510_MONOMER, EcE24377A_4736, MetaCyc_GH7P_4717_MONOMER, EcE24377A_0519, EcE24377A_2584, EcE24377A_3045, EcE24377A_4970, MetaCyc_GH7P_516_MONOMER, MetaCyc_GH7P_3028_MONOMER, MetaCyc_GH7P_4948_MONOMER, EcE24377A_0506, MetaCyc_GH7P_504_MONOMER, EcE24377A_1831, MetaCyc_GH7P_1816_MONOMER, EcE24377A_4983, MetaCyc_GH7P_4962_MONOMER, EcE24377A_2264, MetaCyc_GH7P_2248_MONOMER, EcE24377A_0516, MetaCyc_GH7P_513_MONOMER, EcE24377A_4173, MetaCyc_GH7P_4149_MONOMER, EcE24377A_0106, MetaCyc_GH7P_106_MONOMER, EcE24377A_2792, MetaCyc_GH7P_2773_MONOMER, EcE24377A_2791, MetaCyc_GH7P_2772_MONOMER, MetaCyc_GH7P_256_MONOMER, EcE24377A_0127, MetaCyc_GH7P_126_MONOMER, EcE24377A_2459, EcE24377A_0270, MetaCyc_GH7P_270_MONOMER, EcE24377A_4151, MetaCyc_GH7P_4127_MONOMER, EcE24377A_3209, MetaCyc_GH7P_3192_MONOMER, EcE24377A_0548, MetaCyc_GH7P_545_MONOMER, EcE24377A_0542, MetaCyc_GH7P_539_MONOMER, EcE24377A_2201, EcE24377A_4153, MetaCyc_GH7P_4129_MONOMER, EcE24377A_2785, EcE24377A_4289, MetaCyc_GH7P_4267_MONOMER, EcE24377A_3088, MetaCyc_GH7P_3071_MONOMER, EcE24377A_0053, MetaCyc_GH7P_53_MONOMER, EcE24377A_3052, EcE24377A_3053, MetaCyc_GH7P_3035_MONOMER, MetaCyc_GH7P_3036_MONOMER, EcE24377A_3051, EcE24377A_4785, MetaCyc_GH7P_3034_MONOMER, EcE24377A_0295, EcE24377A_0296, EcE24377A_0297, EcE24377A_3191, EcE24377A_3192, EcE24377A_3193, MetaCyc_GH7P_3174_MONOMER, MetaCyc_GH7P_3176_MONOMER, MetaCyc_GH7P_3175_MONOMER, EcE24377A_2842, MetaCyc_GH7P_2823_MONOMER, EcE24377A_3085, EcE24377A_3298, EcE24377A_4783, EcE24377A_0165, MetaCyc_GH7P_164_MONOMER, MetaCyc_GH7P_1069_MONOMER, MetaCyc_GH7P_2386_MONOMER, MetaCyc_GH7P_3314_MONOMER, MetaCyc_GH7P_4238_MONOMER, MetaCyc_GH7P_4706_MONOMER, EcE24377A_3498, EcE24377A_3868, MetaCyc_GH7P_3479_MONOMER, MetaCyc_GH7P_3847_MONOMER, EcE24377A_0341, EcE24377A_0559, EcE24377A_3199, MetaCyc_GH7P_339_MONOMER, MetaCyc_GH7P_3182_MONOMER, MetaCyc_GH7P_556_MONOMER, EcE24377A_0560, MetaCyc_GH7P_558_MONOMER, EcE24377A_0562, MetaCyc_GH7P_559_MONOMER, MetaCyc_GH7P_1665_MONOMER, MetaCyc_GH7P_3477_MONOMER, MetaCyc_GH7P_3329_MONOMER, MetaCyc_GH7P_3383_MONOMER, MetaCyc_GH7P_3646_MONOMER, MetaCyc_GH7P_4712_MONOMER, MetaCyc_GH7P_4871_MONOMER